Citrate cycle (TCA cycle) in an organism or community that the file does not name
Subsystem of model_pulcherrima_curado_C4a_todas (saranicolesousa/S4WC), a genome-scale metabolic model of an organism or community that the file does not name. It holds 11 reactions and 8 genes.
The model file names no subsystems; reactions are grouped by the subsystem or pathway that their identifiers have in BiGG, VMH, KEGG or MetaCyc, so a group may be only a fragment of its pathway.

1. (S)-malate hydro-lyase (fumarate-forming) (4.2.1.2)
   fumarate(2-) + H2O => (S)-malate  (cytosol)
   Genes: QBM89325.1
   KEGG R01082

2. (S)-malate:NAD+ oxidoreductase (1.1.1.37|1.1.1.299)
   (S)-malate + NAD(1-) <=> H+ + NADH(2-) + oxaloacetate(2-)  (cytosol)
   Genes: QBM86305.1 or QBM85731.1 or QBM88207.1
   KEGG R00342

3. Succinate:CoA ligase (ADP-forming) (6.2.1.5)
   ADP(3-) + phosphate + succinyl-CoA => ATP(4-) + coenzyme A(4-) + succinate(2-)  (mitochondrion)
   Genes: QBM89372.1
   KEGG R00405

4. Complex II (1.3.5.1), EC 1.3.5.4
   ubiquinone-6 + succinate(2-) => fumarate(2-) + ubiquinol-6  (mitochondrion)
   Genes: QBM90581.1
   KEGG R02164

5. (S)-malate hydro-lyase (fumarate-forming) (4.2.1.2)
   fumarate(2-) + H2O => (S)-malate  (mitochondrion)
   Genes: QBM89325.1
   KEGG R01082

6. (S)-malate:NAD+ oxidoreductase (1.1.1.37|1.1.1.299)
   (S)-malate + NAD(1-) <=> H+ + NADH(2-) + oxaloacetate(2-)  (mitochondrion)
   Genes: QBM86305.1 or QBM85731.1 or QBM88207.1
   KEGG R00342

7. acetyl-CoA:oxaloacetate C-acetyltransferase (thioester-hydrolysing) (2.3.3.1|2.3.3.3|2.3.3.16)
   acetyl-CoA(4-) + H2O + oxaloacetate(2-) => citrate(3-) + coenzyme A(4-) + H+  (mitochondrion)
   Genes: QBM86763.1
   KEGG R00351

8. citrate hydro-lyase (cis-aconitate-forming) (4.2.1.3)
   citrate(3-) => cis-aconitate(3-) + H2O  (mitochondrion)
   KEGG R01325

9. isocitrate hydro-lyase (cis-aconitate-forming) (4.2.1.3)
   cis-aconitate(3-) + H2O <=> isocitric acid  (mitochondrion)
   KEGG R01900

10. isocitrate:NAD+ oxidoreductase (decarboxylating) (1.1.1.41|1.1.1.286)
   isocitric acid + NAD(1-) => 2-oxoglutarate + CO2 + NADH(2-)  (mitochondrion)
   Genes: QBM86305.1 or QBM85731.1 or QBM88207.1
   KEGG R00709

11. Pyruvate:carbon-dioxide ligase (ADP-forming) (6.4.1.1)
   ATP(4-) + hydrogencarbonate + pyruvate => ADP(3-) + H+ + oxaloacetate(2-) + phosphate  (cytosol)
   Genes: QBM89455.1
   KEGG R00344

Genes: QBM86305.1, QBM85731.1, QBM88207.1, QBM90581.1, QBM86763.1, QBM89325.1, QBM89372.1, QBM89455.1